One subsystem of lane122s000522_shovill (franciscozorrilla/soil_auxo), a genome-scale metabolic model of an organism or community that the file does not name: 3 reactions and 4 genes.
The model file names no subsystems; reactions are grouped by the subsystem or pathway that their identifiers have in BiGG, VMH, KEGG or MetaCyc, so a group may be only a fragment of its pathway.

1. Glutamine synthetase, EC 6.3.1.2
   ATP + L-Glutamate + Ammonium → ADP + L-Glutamine + H+ + Phosphate  (cytosol)
   Genes: contig00005_9

2. Glutaminase, EC 1.4.1.13, 1.4.7.1, 3.5.1.2, 3.5.1.38, 4.3.3.6, 6.3.4.2, 6.3.5.2, 6.3.5.4, 6.3.5.5
   L-Glutamine + H2O → L-Glutamate + Ammonium  (cytosol)
   Genes: contig00012_39

3. Glutamate dehydrogenase  NAD, EC 1.4.1.2, 1.4.1.3, 1.4.1.4
   L-Glutamate + H2O + Nicotinamide adenine dinucleotide ⇌ 2-Oxoglutarate + H+ + Nicotinamide adenine dinucleotide - reduced + Ammonium  (cytosol)
   Genes: contig00003_271 or contig00003_410

Subsystem: Glutamate metabolism